Amino acid metabolism in Escherichia coli str. K-12 substr. MG1655
Subsystem of iEco1339_MG1655 (brunopalau/BIO334), a genome-scale metabolic model of Escherichia coli str. K-12 substr. MG1655. It holds 4 reactions and 6 genes.

1. formylmethionine deformylase
   Unnamed6 + H2O -> L-Methionine + Formate  (cytosol)
   Genes: def

2. lysine 2,3-aminomutase
   L-Lysine <-> Unnamed2  (cytosol)
   Genes: epmB

3. selenate reductase
   H+ + selenate -> H2O + selenite  (cytosol)
   Genes: ygfK and ygfM and xdhD

4. 2-keto-4-methylthiobutyrate transamination
   2-keto-4-methylthiobutyrate + NADH + L-Glutamine + H+ -> NAD+ + L-Methionine + L-Glutamate  (cytosol)
   Genes: alaC